SRR9274786.asm1 (Gibbons-Lab/2021_microbiome_course_data): Folate Metabolism
Organism: an organism or community that the file does not name
18 reactions and 20 genes.
The model file names no subsystems; reactions are grouped by the subsystem or pathway that their identifiers have in BiGG, VMH, KEGG or MetaCyc, so a group may be only a fragment of its pathway.

reaction | equation | compartment | EC | gene rule | PMID
AKP1: Alkaline phosphatase  Dihydroneopterin | 2-Amino-4-hydroxy-6-(erythro-1,2,3-trihydroxypropyl)dihydropteridine triphosphate + 3 H2O → Dihydroneopterin + 2 H+ + 3 Phosphate | cytosol | 3.1.3.1 | k141_245_83 or k141_381_16 | -
FOLR2: Folate reductase | Folate + Nicotinamide adenine dinucleotide phosphate - reduced + H+ → 7,8-Dihydrofolate + Nicotinamide adenine dinucleotide phosphate | cytosol | 1.5.1.3 | k141_231_28 | -
FTCD: Formimidoyltransferase cyclodeaminase reversible | 5-Formiminotetrahydrofolate + 2 H+ → 5,10-Methenyltetrahydrofolate + Ammonium | cytosol | 4.3.1.4 | k141_335_17 | -
MTHFC: Methenyltetrahydrofolate cyclohydrolase | H2O + 5,10-Methenyltetrahydrofolate ⇌ 10-Formyltetrahydrofolate + H+ | cytosol | 1.5.1.15, 3.5.4.9 | k141_102_20 or k141_27_17 or k141_335_15 | -
FTHFD: Formyltetrahydrofolate deformylase | 10-Formyltetrahydrofolate + H2O → Formate + H+ + 5,6,7,8-Tetrahydrofolate | cytosol | 3.5.1.10 | k141_378_11 | -
FTHFLi: Formate-tetrahydrofolate ligase | ATP + Formate + 5,6,7,8-Tetrahydrofolate → 10-Formyltetrahydrofolate + ADP + Phosphate | cytosol | 6.3.4.3 | k141_102_20 or k141_27_17 | -
GLYCL: Glycine Cleavage System | Glycine + Nicotinamide adenine dinucleotide + 5,6,7,8-Tetrahydrofolate → CO2 + 5,10-Methylenetetrahydrofolate + Nicotinamide adenine dinucleotide - reduced + Ammonium | cytosol | 1.4.4.2, 1.8.1.4, 2.1.2.10 | k141_105_21 or (k141_105_21 and k141_234_96 and k141_245_18 and k141_373_10) | -
MTHFD: Methylenetetrahydrofolate dehydrogenase (NADP) | 5,10-Methylenetetrahydrofolate + Nicotinamide adenine dinucleotide phosphate ⇌ 5,10-Methenyltetrahydrofolate + Nicotinamide adenine dinucleotide phosphate - reduced | cytosol | 1.5.1.5 | k141_102_20 or k141_27_17 | -
MTHFC_1: Methenyltetrahydrofolate cyclohydrolase | H2O + 5,10-Methenyltetrahydrofolate → 10-Formyltetrahydrofolate + H+ | cytosol | 1.5.1.15, 3.5.4.9 | k141_102_20 | -
THFAT: Tetrahydrofolate aminomethyltransferase | H2O + 5,10-Methenyltetrahydrofolate → 5-Formyltetrahydrofolate + H+ | cytosol | 2.1.2.10 | k141_27_15 | -
FOMETRi: Aminomethyltransferase | 5-Formyltetrahydrofolate + H+ → H2O + 5,10-Methenyltetrahydrofolate | cytosol | 2.1.2.10 | k141_373_10 | -
FTHFCL: 5 formethyltetrahydrofolate cyclo ligase | 5-Formyltetrahydrofolate + ATP → ADP + 5,10-Methenyltetrahydrofolate + Phosphate | cytosol | 6.3.3.2 | k141_194_6 | -
GLUFT: 5-Formyltetrahydrofolate | 5-Formyltetrahydrofolate + L-Glutamate → N-Formyl-L-glutamate + 5,6,7,8-Tetrahydrofolate | cytosol | 2.1.2.5 | k141_335_17 | -
MTHFD2i: Methylenetetrahydrofolate dehydrogenase  NAD | 5,10-Methylenetetrahydrofolate + Nicotinamide adenine dinucleotide → 5,10-Methenyltetrahydrofolate + Nicotinamide adenine dinucleotide - reduced | cytosol | 1.5.1.15 | k141_102_20 or k141_174_2 | -
MTHFR2: 5,10-methylenetetrahydrofolate reductase (NADH) | 2 H+ + 5,10-Methylenetetrahydrofolate + Nicotinamide adenine dinucleotide - reduced → 5-Methyltetrahydrofolate + Nicotinamide adenine dinucleotide | cytosol | 1.5.1.20 | k141_145_40 | -
MTHFR3: 5 10 methylenetetrahydrofolatereductase  NADPH | 2 H+ + 5,10-Methylenetetrahydrofolate + Nicotinamide adenine dinucleotide phosphate - reduced → 5-Methyltetrahydrofolate + Nicotinamide adenine dinucleotide phosphate | cytosol | 1.5.1.20 | k141_145_40 or k141_50_17 | -
HPPK: 2-amino-4-hydroxy-6-hydroxymethyldihydropteridine diphosphokinase | 2 Amino 4 hydroxy 6 hydroxymethyl 7 8 dihydropteridine + ATP → 2 Amino 4 hydroxy 6 hydroxymethyl 7 8 dihydropteridine diphosphate + AMP + H+ | cytosol | - | k141_155_7 or k141_257_22 or k141_413_7 | -
FOLD3: Dihydropteroate synthase | 2 Amino 4 hydroxy 6 hydroxymethyl 7 8 dihydropteridine diphosphate + 4-Aminobenzoate → Dihydropteroate + Diphosphate | cytosol | 2.5.1.15 | k141_155_7 | -

Genes: k141_245_83, k141_381_16, k141_155_7, k141_231_28, k141_373_10, k141_335_17, k141_194_6, k141_378_11, k141_102_20, k141_27_17, k141_105_21, k141_234_96, k141_245_18, k141_257_22, k141_413_7, k141_335_15, k141_174_2, k141_145_40, k141_50_17, k141_27_15